One subsystem of SRR9220558.asm1 (Gibbons-Lab/2021_microbiome_course_data), a genome-scale metabolic model of an organism or community that the file does not name: 8 reactions and 7 genes.
The model file names no subsystems; reactions are grouped by the subsystem or pathway that their identifiers have in BiGG, VMH, KEGG or MetaCyc, so a group may be only a fragment of its pathway.

1. Alkaline phosphatase
   Dihydroxyacetone phosphate + H2O -> Dihydroxyacetone + Phosphate  (cytosol)
   Genes: k141_231_130

2. Glycerate kinase
   ATP + (R)-Glycerate -> 3-Phospho-D-glycerate + ADP + H+  (cytosol)
   Genes: k141_150_109 or k141_181_3

3. Glycerophosphodiester phosphodiesterase (Glycerophosphocholine)
   Sn-Glycero-3-phosphocholine + H2O -> Choline + Glycerol 3-phosphate + H+  (extracellular space)
   Genes: k141_29_105 or k141_95_10

4. Glycerophosphodiester phosphodiesterase (Glycerophosphoethanolamine)
   Glycerophosphoglycerol + H2O -> Glycerol 3-phosphate + Glycerol + H+  (extracellular space)
   Genes: k141_29_105 or k141_95_10

5. Glycerophosphodiester phosphodiesterase (Glycerophosphoserine)
   Glycerophosphoserine + H2O -> Glycerol 3-phosphate + H+ + L-Serine  (extracellular space)
   Genes: k141_29_105 or k141_95_10

6. Glycerophosphodiester phosphodiesterase (Glycerophosphoglycerol)
   Glycerophosphoglycerol [extracellular space] + H2O [cytosol] -> Glycerol 3-phosphate [cytosol] + Glycerol [cytosol] + H+ [cytosol]
   Genes: k141_29_105 or k141_95_10

7. Glycerol kinase (reversible)
   ATP + Glycerol -> ADP + Glycerol 3-phosphate + H+  (cytosol)
   Genes: k141_212_93

8. NAD diphosphatase, peroxisomal
   H2O + NAD+ <-> AMP + NMN + 2 H+  (cytosol)
   Genes: k141_189_88

Genes: k141_231_130, k141_150_109, k141_181_3, k141_212_93, k141_29_105, k141_95_10, k141_189_88

Subsystem: Lipid Metabolism